DF (cumbof/muODE): genome-scale metabolic model of an organism or community that the file does not name
File DF.xml.gz in the GitHub repository cumbof/muODE.
gapseq version: 2.1.0; Sequence DB version: 1.5 (Bacteria, 2026-05-29)

The model has 1724 reactions, 1479 metabolites and 473 genes. Metabolites by compartment: cytosol 1304, extracellular space 164, periplasm 11.

Subsystems (reactions, genes):
- Reactions with no subsystem: 376, 89
- Exchange and demand reactions: 163, 0
- palmitate biosynthesis II (type II fatty acid synthase): 114, 9
- stearate biosynthesis II (bacteria and plants): 114, 9
- PWY-8279: 113, 9
- stearate biosynthesis IV: 100, 8
- fatty acid elongation -- saturated: 88, 5
- anteiso-branched-chain fatty acid biosynthesis: 87, 10
- odd iso-branched-chain fatty acid biosynthesis: 87, 10
- even iso-branched-chain fatty acid biosynthesis: 87, 10
- heterolactic fermentation: 81, 16
- palmitoleate biosynthesis I (from (5Z)-dodec-5-enoate): 81, 9
- (5Z)-dodecenoate biosynthesis II: 80, 6
- mycolate biosynthesis: 79, 7
- glycolysis III (from glucose): 77, 12
- streptorubin B biosynthesis: 77, 5
- 8-amino-7-oxononanoate biosynthesis I: 75, 5
- gondoate biosynthesis (anaerobic): 75, 5
- oleate biosynthesis IV (anaerobic): 75, 5
- (5Z)-dodecenoate biosynthesis I: 75, 5
- cis-vaccenate biosynthesis: 71, 9
- 1,3-propanediol biosynthesis (engineered): 63, 7
- BIFIDOSHUNT2: 62, 12
- Bifidobacterium shunt: 61, 12
- octane oxidation: 59, 3
- glycogen degradation I: 58, 11
- 8-amino-7-oxononanoate biosynthesis IV: 58, 3
- glycogen degradation II: 57, 7
- glucose and glucose-1-phosphate degradation: 48, 3
- sucrose degradation III (sucrose invertase): 47, 6
- ethanol degradation II: 46, 6
- glycolysis I (from glucose 6-phosphate): 44, 13
- PWY-8427: 44, 2
- aromatic biogenic amine degradation (bacteria): 43, 3
- GDP-glucose biosynthesis: 42, 3
- glycolysis II (from fructose 6-phosphate): 40, 12
- palmitate biosynthesis I (type I fatty acid synthase): 40, 10
- pyruvate fermentation to isobutanol (engineered): 39, 9
- trehalose degradation I (low osmolarity): 39, 3
- 6-gingerol analog biosynthesis (engineered): 39, 2
- glycolysis IV (plant cytosol): 37, 11
- trehalose degradation IV: 37, 1
- trehalose degradation II (cytosolic): 37, 1
- long chain fatty acid ester synthesis (engineered): 35, 3
- pyrimidine deoxyribonucleotides de novo biosynthesis II: 35, 5
- long-chain fatty acid activation: 33, 1
- wax esters biosynthesis II: 33, 1
- fatty acid salvage: 33, 1
- oleate beta-oxidation: 33, 1
- pyrimidine deoxyribonucleotides de novo biosynthesis I: 32, 9
- Entner-Doudoroff pathway III (semi-phosphorylative): 31, 9
- pyrimidine deoxyribonucleotides de novo biosynthesis III: 30, 8
- reductive TCA cycle I: 28, 6
- 3-methylbutanol biosynthesis (engineered): 28, 9
- butanol and isobutanol biosynthesis (engineered): 27, 9
- methylaspartate cycle: 27, 5
- methylglyoxal degradation III: 27, 6
- hypotaurine degradation: 25, 2
- limonene degradation IV (anaerobic): 25, 2
- TCA cycle I (prokaryotic): 25, 4
- L-isoleucine biosynthesis I (from threonine): 24, 7
- gluconeogenesis I: 24, 15
- acetylene degradation: 24, 10
- TCA cycle IV (2-oxoglutarate decarboxylase): 24, 3
- TCA cycle V (2-oxoglutarate synthase): 24, 3
- L-valine degradation II: 24, 6
- pyruvate fermentation to ethanol III: 23, 7
- ethanolamine utilization: 23, 7
- (S)-propane-1,2-diol degradation: 23, 7
- L-tryptophan degradation V (side chain pathway): 23, 6
- formaldehyde assimilation II (assimilatory RuMP Cycle): 23, 5
- L-isoleucine biosynthesis III: 22, 8
- pyruvate fermentation to ethanol I: 22, 7
- partial TCA cycle (obligate autotrophs): 22, 3
- TCA cycle VII (acetate-producers): 22, 3
- TCA cycle VI (Helicobacter): 22, 3
- L-valine biosynthesis: 21, 5
- reductive TCA cycle II: 21, 7
- FOLATE-SYN-GS1: 21, 8
- tRNA charging: 21, 22
- pyruvate fermentation to ethanol II: 20, 7
- pyrimidine deoxyribonucleotides biosynthesis from CTP: 20, 10
- adenine and adenosine salvage III: 20, 4
- ethanol degradation I: 20, 5
- guanosine ribonucleotides de novo biosynthesis: 19, 4
- guanine and guanosine salvage II: 19, 3
- (S)-lactate fermentation to propanoate, acetate and hydrogen: 19, 10
- guanine and guanosine salvage: 18, 3
- TCA cycle VIII (Chlamydia): 18, 5
- phenylethylamine degradation I: 18, 1
- L-tryptophan degradation VI (via tryptamine): 18, 1
- TYR-DEG-4HPAC: 18, 1
- L-isoleucine biosynthesis II: 17, 7
- pyrimidine deoxyribonucleotides dephosphorylation: 17, 1
- UTP and CTP de novo biosynthesis: 17, 4
- pyrimidine deoxyribonucleotide phosphorylation: 17, 3
- L-methionine biosynthesis I: 17, 6
- PWY-8440: 17, 9
- phosphatidylethanolamine biosynthesis I: 17, 1
- L-isoleucine biosynthesis IV: 16, 7
- ppGpp biosynthesis: 16, 3
- adenosine deoxyribonucleotides de novo biosynthesis II: 16, 2
- guanosine deoxyribonucleotides de novo biosynthesis II: 16, 2
- purine ribonucleosides degradation: 16, 4
- tunicamycin biosynthesis: 15, 1
- NAD phosphorylation and dephosphorylation: 15, 3
- CMP phosphorylation: 15, 3
- purine deoxyribonucleosides salvage: 15, 2
- adenine and adenosine salvage I: 15, 2
- purine nucleobases degradation II (anaerobic): 15, 9
- EXC-STARCH-N27: 14, 7
- PEPTIDOGLYCANSYN-PWY2: 14, 10
- D-galactose degradation I (Leloir pathway): 14, 6
- incomplete reductive TCA cycle: 14, 4
- PWY-8086-GS: 14, 6
- L-tyrosine biosynthesis I: 14, 4
- starch biosynthesis: 14, 9
- MUC-GLYCAN DEG: 14, 1
- methylerythritol phosphate pathway I: 14, 9
- methylerythritol phosphate pathway II: 14, 9
- reductive glycine pathway of autotrophic CO2 fixation: 13, 18
- L-tyrosine degradation IV (to 4-methylphenol): 13, 4
- Calvin-Benson-Bassham cycle: 13, 8
- muropeptide degradation: 13, 7
- N10-formyl-tetrahydrofolate biosynthesis: 13, 7
- LNT-DEGRADATION: 13, 3
- inosine 5'-phosphate degradation: 13, 2
- xanthine and xanthosine salvage: 13, 3
- adenine and adenosine salvage V: 13, 2
- purine deoxyribonucleosides degradation I: 13, 2
- adenosine nucleotides degradation II: 13, 2
- fatty acid biosynthesis initiation I: 13, 7
- guanosine deoxyribonucleotides de novo biosynthesis I: 12, 1
- adenosine deoxyribonucleotides de novo biosynthesis: 12, 1
- UDP-N-acetylmuramoyl-pentapeptide biosynthesis II (lysine-containing): 12, 8
- L-phenylalanine biosynthesis I: 12, 3
- L-tyrosine degradation II: 12, 3
- 4-hydroxyphenylpyruvate biosynthesis: 12, 3
- L-tyrosine degradation V (Stickland reaction): 12, 3
- L-tyrosine degradation I: 12, 3
- pyruvate fermentation to butanol I: 12, 8
- sucrose degradation II (sucrose synthase): 12, 4
- sucrose degradation IV (sucrose phosphorylase): 12, 4
- salinosporamide A biosynthesis: 12, 1
- L-arginine biosynthesis I (via L-ornithine): 11, 10
- pyruvate fermentation to propanoate I: 11, 4
- L-phenylalanine degradation II (anaerobic): 11, 3
- L-phenylalanine degradation VI (Stickland reaction): 11, 3
- UMP biosynthesis II: 11, 7
- L-leucine biosynthesis: 11, 5
- D-galacturonate degradation I: 11, 8
- L-histidine biosynthesis: 11, 11
- mandelate degradation I: 11, 1
- 2,5-xylenol and 3,5-xylenol degradation: 11, 5
- guanosine nucleotides degradation III: 11, 1
- fluoroacetate and fluorothreonine biosynthesis: 11, 1
- flavin biosynthesis I (bacteria and plants): 10, 4
- glycine cleavage: 10, 4
- L-arginine biosynthesis II (acetyl cycle): 10, 9
- L-arginine biosynthesis III (via N-acetyl-L-citrulline): 10, 9
- UDP-N-acetylmuramoyl-pentapeptide biosynthesis I (meso-diaminopimelate containing): 10, 8
- formaldehyde assimilation I (serine pathway): 10, 5
- 6-hydroxymethyl-dihydropterin diphosphate biosynthesis I: 10, 2
- tetrahydrofolate biosynthesis: 10, 4
- glycogen biosynthesis I (from ADP-D-Glucose): 10, 8
- glycogen biosynthesis III (from alpha-maltose 1-phosphate): 10, 5
- m-cresol degradation: 10, 4
- di-trans,poly-cis-undecaprenyl phosphate biosynthesis: 10, 2
- NAD salvage pathway I (PNC VI cycle): 9, 4
- NAD de novo biosynthesis I (from aspartate): 9, 4
- adenine salvage: 9, 2
- L-threonine degradation I: 9, 5
- L-proline biosynthesis I: 9, 3
- L-arginine degradation X (arginine monooxygenase pathway): 9, 2
- glyoxylate cycle: 9, 1
- PWY-8017-2: 9, 3
- indole-3-acetate biosynthesis VI (bacteria): 9, 3
- L-tryptophan degradation IV (via indole-3-lactate): 9, 3
- 1,3-dimethylbenzene degradation to 3-methylbenzoate: 9, 4
- 1,4-dimethylbenzene degradation to 4-methylbenzoate: 9, 4
- pyruvate decarboxylation to acetyl CoA: 8, 5
- NAD phosphorylation and transhydrogenation: 8, 1
- ammonia assimilation cycle III: 8, 8
- L-glutamate degradation II: 8, 5
- L-lysine biosynthesis I: 8, 9
- L-lysine biosynthesis II: 8, 8
- L-lysine biosynthesis III: 8, 6
- L-lysine biosynthesis VI: 8, 8
- PWY-8187: 8, 2
- UMP biosynthesis I: 8, 6
- UMP biosynthesis III: 8, 8
- UDP-N-acetylmuramoyl-pentapeptide biosynthesis III (meso-diaminopimelate containing): 8, 6
- pentose phosphate pathway (non-oxidative branch) II: 8, 5
- glucosylglycerol biosynthesis: 8, 6
- uracil degradation I (reductive): 8, 3
- thymine degradation: 8, 3
- 3-chlorotoluene degradation II: 8, 4
- toluene degradation to benzoate: 8, 4
- pyruvate fermentation to (R)-acetoin I: 7, 2
- pyruvate fermentation to (R)-acetoin II: 7, 2
- pyruvate fermentation to (S)-acetoin: 7, 2
- 2-oxoisovalerate decarboxylation to isobutanoyl-CoA: 7, 3
- 2-oxoglutarate decarboxylation to succinyl-CoA: 7, 3
- L-isoleucine biosynthesis V: 7, 3
- L-asparagine biosynthesis III (tRNA-dependent): 7, 6
- indole-3-acetate biosynthesis III (bacteria): 7, 1
- indole-3-acetate biosynthesis IV (bacteria): 7, 1
- acrylonitrile degradation I: 7, 1
- L-aspartate degradation I: 7, 3
- L-aspartate biosynthesis: 7, 3
- sulfolactate degradation III: 7, 3
- (R)-cysteate degradation: 7, 3
- 6-hydroxymethyl-dihydropterin diphosphate biosynthesis IV (Plasmodium): 7, 2
- THRBIOSYN-GS: 7, 6
- L-ornithine degradation II (Stickland reaction): 7, 3
- UDP-N-acetyl-D-glucosamine biosynthesis I: 7, 3
- L-cysteine degradation II: 7, 5
- S-(6-hydroxy-4-methylhexan-4-yl)-L-cysteinylglycine degradation: 7, 5
- folate polyglutamylation: 7, 5
- dTDP-L-rhamnose biosynthesis: 7, 4
- pyrimidine deoxyribonucleosides degradation: 7, 2
- aerobic respiration I (cytochrome c): 7, 0
- succinate to cytochrome bo oxidase electron transfer: 7, 0
- NADH to fumarate electron transfer: 7, 0
- succinate to cytochrome bd oxidase electron transfer: 7, 0
- hydrogen to fumarate electron transfer: 7, 0
- glycerol-3-phosphate to fumarate electron transfer: 7, 0
- succinate to chytochrome c oxidase via cytochrome c6: 7, 0
- succinate to cytochrome c oxidase via plastocyanin: 7, 0
- succinate to plastoquinol oxidase: 7, 0
- (aminomethyl)phosphonate degradation: 6, 2
- glyphosate degradation III: 6, 2
- NAD salvage pathway II (PNC IV cycle): 6, 2
- PWY-8148: 6, 1
- NAD de novo biosynthesis IV (anaerobic): 6, 3
- NAD de novo biosynthesis III: 6, 3
- adenine and adenosine salvage II: 6, 2
- glycine betaine degradation I: 6, 3
- glycine betaine degradation III: 6, 3
- lactate fermentation to acetate, CO2 and hydrogen (Desulfovibrionales): 6, 4
- L-ornithine biosynthesis I: 6, 6
- L-alanine degradation I: 6, 2
- ansatrienin biosynthesis: 6, 2
- PWY-8072: 6, 2
- L-lysine degradation V: 6, 3
- L-cysteine biosynthesis I: 6, 4
- peptidoglycan recycling I: 6, 4
- ethylene glycol biosynthesis (engineered): 6, 7
- L-cysteine biosynthesis III (from L-homocysteine): 6, 5
- folate transformations I: 6, 6
- D-fructuronate degradation: 6, 6
- biotin-carboxyl carrier protein assembly: 6, 5
- lactose degradation III: 6, 1
- L-arginine degradation VI (arginase 2 pathway): 6, 1
- D-phenylglycine degradation: 6, 1
- glucose degradation (oxidative): 6, 0
- sorbitol biosynthesis II: 6, 0
- L-ascorbate biosynthesis VI (engineered pathway): 6, 0
- chorismate biosynthesis from 3-dehydroquinate: 6, 4
- thiamine salvage IV (yeast): 6, 5
- allantoin degradation to ureidoglycolate II (ammonia producing): 6, 4
- cob(II)yrinate a,c-diamide biosynthesis I (early cobalt insertion): 6, 3
- BAI-PWY: 6, 2
- adenosylcobalamin biosynthesis from adenosylcobinamide-GDP I: 6, 2
- adeninyl adenosylcobamide biosynthesis from adenosylcobinamide-GDP: 6, 2
- 2-methyladeninyl adenosylcobamide biosynthesis from adenosylcobinamide-GDP: 6, 2
- 5-methoxy-6-methylbenzimidazolyl adenosylcobamide biosynthesis from adenosylcobinamide-GDP: 6, 2
- 5-methoxybenzimidazolyl adenosylcobamide biosynthesis from adenosylcobinamide-GDP: 6, 2
- 5-methylbenzimidazolyl adenosylcobamide biosynthesis from adenosylcobinamide-GDP: 6, 2
- 5-hydroxybenzimidazolyl adenosylcobamide biosynthesis from adenosylcobinamide-GDP: 6, 2
- benzimidazolyl adenosylcobamide biosynthesis from adenosylcobinamide-GDP: 6, 2
- thiazole component of thiamine diphosphate biosynthesis I: 6, 7
- THIAZOLE-SYN-GS1: 6, 7
- acyl-[acyl-carrier protein] thioesterase pathway: 6, 4
- palmitoleate biosynthesis II (plants and bacteria): 6, 4
- bacterial bioluminescence: 6, 4
- mycobacterial sulfolipid biosynthesis: 6, 4
- phosphate acquisition: 5, 2
- adenosine ribonucleotides de novo biosynthesis: 5, 3
- NAD biosynthesis from 2-amino-3-carboxymuconate semialdehyde: 5, 2
- urea cycle: 5, 5
- ARGDEGRAD-PWY2: 5, 3
- reductive monocarboxylic acid cycle: 5, 4
- 2'-deoxy-alpha-D-ribose 1-phosphate degradation: 5, 3
- L-glutamate biosynthesis I: 5, 6
- ammonia assimilation cycle II: 5, 6
- glutaminyl-tRNAgln biosynthesis via transamidation: 5, 3
- purine nucleobases degradation I (anaerobic): 5, 14
- erythro-tetrahydrobiopterin biosynthesis I: 5, 1
- preQ0 biosynthesis: 5, 1
- threo-tetrahydrobiopterin biosynthesis: 5, 1
- tetrahydromonapterin biosynthesis: 5, 1
- 6-hydroxymethyl-dihydropterin diphosphate biosynthesis III (Chlamydia): 5, 2
- toxoflavin biosynthesis: 5, 2
- ARGSYN-SUCC-PWY: 5, 5
- L-arginine biosynthesis IV (archaebacteria): 5, 5
- vancomycin resistance II: 5, 2
- staphyloferrin A biosynthesis: 5, 2
- staphylopine biosynthesis: 5, 2
- PWY-8140: 5, 2
- L-cysteine biosynthesis VII (from S-sulfo-L-cysteine): 5, 2
- L-methionine degradation II: 5, 3
- erythritol biosynthesis I: 5, 6
- chitin derivatives degradation: 5, 4
- GDP-mannose biosynthesis: 5, 2
- 1,5-anhydrofructose degradation: 5, 2
- putrescine degradation I: 5, 3
- L-lysine degradation X: 5, 3
- L-lysine degradation I: 5, 3
- photorespiration II: 5, 6
- streptomycin biosynthesis: 5, 2
- UDP-alpha-D-glucose biosynthesis I: 5, 2
- CDP-6-deoxy-D-gulose biosynthesis: 5, 2
- diethylphosphate degradation: 5, 2
- Entner-Doudoroff shunt: 5, 5
- 4-deoxy-L-threo-hex-4-enopyranuronate degradation: 5, 5
- 3,6-anhydro-alpha-L-galactopyranose degradation: 5, 5
- sedoheptulose bisphosphate bypass: 5, 3
- 5-aminoimidazole ribonucleotide biosynthesis I: 5, 4
- L-threonine degradation III (to methylglyoxal): 5, 4
- pyruvate fermentation to butanoate: 5, 2
- N-acetylneuraminate and N-acetylmannosamine degradation I: 5, 2
- 3-hydroxypropanoate cycle: 5, 5
- quinate degradation II: 5, 2
- pyrimidine ribonucleosides degradation: 5, 2
- L-arginine degradation IX (arginine:pyruvate transaminase pathway): 5, 2
- inulin degradation: 5, 1
- cob(II)yrinate a,c-diamide biosynthesis II (late cobalt incorporation): 5, 2
- thiazole component of thiamine diphosphate biosynthesis II: 5, 6
- peptidoglycan maturation (meso-diaminopimelate containing): 5, 5
- methyl ketone biosynthesis (engineered): 5, 1
- propanoyl-CoA degradation II: 5, 1
- crotonyl-CoA/ethylmalonyl-CoA/hydroxybutyryl-CoA cycle (engineered): 5, 1
- UTP and CTP dephosphorylation I: 4, 7
- reductive acetyl coenzyme A pathway I (homoacetogenic bacteria): 4, 7
- S-adenosyl-L-methionine salvage I: 4, 2
- PWY-6151-GS: 4, 2
- pyruvate fermentation to acetate II: 4, 3
- methylgallate degradation: 4, 5
- protocatechuate degradation I (meta-cleavage pathway): 4, 5
- L-serine degradation: 4, 1
- L-threonine degradation IV: 4, 1
- L-aspartate degradation II (aerobic): 4, 4
- L-aspartate degradation III (anaerobic): 4, 4
- L-asparagine degradation I: 4, 2
- L-glutamine degradation I: 4, 2
- mycolyl-arabinogalactan-peptidoglycan complex biosynthesis: 4, 3
- L-homoserine biosynthesis: 4, 5
- L-serine biosynthesis I: 4, 2
- dimethyl sulfide biosynthesis from methionine: 4, 3
- N-acetylglucosamine degradation I: 4, 3
- sucrose biosynthesis III: 4, 1
- formaldehyde oxidation I: 4, 1
- type IV lipoteichoic acid biosynthesis (S. pneumoniae): 4, 4
- 5-aminoimidazole ribonucleotide biosynthesis II: 4, 3
- L-leucine degradation I: 4, 4
- L-valine degradation III (oxidative Stickland reaction): 4, 3
- PWY-8184: 4, 3
- L-leucine degradation V (oxidative Stickland reaction): 4, 3
- mono-trans, poly-cis decaprenyl phosphate biosynthesis: 4, 2
- bisabolene biosynthesis (engineered): 4, 1
- beta-D-glucuronide and D-glucuronate degradation: 4, 1
- pectin degradation II: 4, 1
- tetrahydrofolate biosynthesis II: 4, 3
- L-arabinose degradation I: 4, 2
- FUCDEGRA-NP: 4, 3
- ethylene glycol degradation: 4, 3
- L-lactaldehyde degradation (anaerobic): 4, 3
- pyridoxal 5'-phosphate biosynthesis I: 4, 5
- coenzyme A biosynthesis I (prokaryotic): 4, 2
- ISOBILE-BIOSYN: 4, 1
- phenyl adenosylcobamide biosynthesis from adenosylcobinamide-GDP: 4, 1
- 4-methylphenyl adenosylcobamide biosynthesis from adenosylcobinamide-GDP: 4, 1
- adenosylcobalamin biosynthesis from adenosylcobinamide-GDP II: 4, 1
- bile acid 7alpha-dehydroxylation: 4, 2
- bile acid 7beta-dehydroxylation: 4, 2
- tetrapyrrole biosynthesis I (from glutamate): 3, 3
- oleandomycin activation/inactivation: 3, 17
- UTP and CTP dephosphorylation II: 3, 6
- ATP biosynthesis: 3, 5
- NAD salvage pathway III (to nicotinamide riboside): 3, 2
- polyphosphate metabolism: 3, 2
- 2-deoxy-D-ribose degradation I: 3, 1
- L-lysine fermentation to acetate and butanoate: 3, 2
- gallate degradation III (anaerobic): 3, 2
- acetate and ATP formation from acetyl-CoA I: 3, 2
- tetracenomycin C biosynthesis: 3, 3
- curacin A biosynthesis: 3, 3
- cis-genanyl-CoA degradation: 3, 0
- PWY-8328: 3, 0
- acetate conversion to acetyl-CoA: 3, 0
- L-glutamine biosynthesis I: 3, 2
- UDP-alpha-D-galactose biosynthesis: 3, 2
- glycine degradation (Stickland reaction): 3, 12
- ectoine biosynthesis: 3, 4
- norspermidine biosynthesis: 3, 4
- dipicolinate biosynthesis: 3, 4
- L-homocysteine biosynthesis: 3, 3
- S-methyl-5-thio-alpha-D-ribose 1-phosphate degradation II: 3, 3
- S-methyl-5-thio-alpha-D-ribose 1-phosphate degradation III: 3, 3
- D-sorbitol degradation I: 3, 1
- sucrose degradation VII (sucrose 3-dehydrogenase): 3, 1
- sucrose degradation I (sucrose phosphotransferase): 3, 1
- CMP-legionaminate biosynthesis I: 3, 2
- urea degradation I: 3, 3
- putrescine degradation IV: 3, 3
- LWP-GS: 3, 2
- formate assimilation into 5,10-methylenetetrahydrofolate: 3, 2
- cell-surface glycoconjugate-linked phosphocholine biosynthesis: 3, 2
- phosphatidylcholine biosynthesis I: 3, 2
- D-glucosaminate degradation: 3, 4
- pyrimidine ribonucleosides salvage III: 3, 2
- IMPSYN-HIGH-HCO3: 3, 2
- inosine-5'-phosphate biosynthesis I: 3, 2
- L-alanine biosynthesis I: 3, 1
- L-isoleucine degradation I: 3, 1
- L-leucine degradation IV (Stickland reaction): 3, 1
- L-valine degradation I: 3, 1
- isoprene biosynthesis II (engineered): 3, 2
- mevalonate pathway I: 3, 2
- pyruvate fermentation to butanol II (engineered): 3, 4
- 4-hydroxymandelate degradation: 3, 1
- L-citrulline degradation: 3, 3
- L-threonine biosynthesis: 3, 1
- pentose phosphate pathway (non-oxidative branch): 3, 2
- trehalose biosynthesis IV: 3, 2
- L-tyrosine biosynthesis II: 3, 3
- L-phenylalanine biosynthesis II: 3, 3
- L-tyrosine biosynthesis III: 3, 3
- N-acetylneuraminate and N-acetylmannosamine degradation II: 3, 1
- L-lysine biosynthesis V: 3, 3
- L-arginine degradation VIII (arginine oxidase pathway): 3, 1
- N-acetyl-D-galactosamine degradation: 3, 3
- D-galactosamine and N-acetyl-D-galactosamine degradation: 3, 3
- thiamine diphosphate biosynthesis III (Staphylococcus): 3, 3
- dTDP-N-acetylthomosamine biosynthesis: 3, 4
- allantoin degradation to ureidoglycolate I (urea producing): 3, 1
- L-ascorbate degradation II (bacterial, aerobic): 3, 2
- phosphopantothenate biosynthesis I: 3, 1
- siroheme biosynthesis: 3, 1
- factor 430 biosynthesis: 3, 1
- tetrahydromethanopterin biosynthesis: 3, 1
- L-selenocysteine biosynthesis I (bacteria): 3, 3
- 4-amino-2-methyl-5-diphosphomethylpyrimidine biosynthesis: 3, 2
- adenosylcobinamide-GDP biosynthesis from cobyrinate a,c-diamide: 3, 2
- thioredoxin pathway: 3, 3
- glyoxylate assimilation: 3, 4
- mupirocin biosynthesis: 3, 4
- pyruvate fermentation to acetone: 3, 2
- pyruvate fermentation to hexanol (engineered): 3, 2
- isopropanol biosynthesis (engineered): 3, 2
- PWY-8189: 3, 2
- PWY-8275: 3, 2
- glutathione-glutaredoxin redox reactions: 3, 0
- lipoate salvage II: 3, 1
- lipoate biosynthesis and incorporation II: 3, 1
- lipoate salvage I: 3, 1
- molybdopterin biosynthesis: 3, 3
- PPI-HYD: 2, 1
- glycolate and glyoxylate degradation I: 2, 3
- pyruvate fermentation to acetoin III: 2, 2
- tetrapyrrole biosynthesis II (from glycine): 2, 2
- NA-F0F1ATPSYN: 2, 5
- PI-ABC-TRANS: 2, 9
- molybdenum cofactor biosynthesis: 2, 5
- arsenate detoxification I: 2, 9
- glutathione-peroxide redox reactions: 2, 1
- L-glutamine degradation II: 2, 4
- NAD biosynthesis III (from nicotinamide): 2, 0
- NAD salvage pathway IV (from nicotinamide riboside): 2, 0
- guadinomine B biosynthesis: 2, 3
- flavin biosynthesis IV (mammalian): 2, 0
- L-methionine degradation I (to L-homocysteine): 2, 1
- S-adenosyl-L-methionine cycle II: 2, 1
- S-adenosyl-L-methionine biosynthesis: 2, 1
- L-carnitine degradation III: 2, 4
- L-malate degradation II: 2, 4
- 2-aminoethylphosphonate degradation I: 2, 1
- 2-hydroxypenta-2,4-dienoate degradation: 2, 1
- triethylamine degradation: 2, 1
- sulfoacetaldehyde degradation IV: 2, 1
- sulfoacetaldehyde degradation I: 2, 3
- sulfolactate degradation II: 2, 3
- L-glutamate biosynthesis II: 2, 4
- L-glutamate degradation X: 2, 4
- L-arabinose degradation III: 2, 3
- D-galactarate degradation II: 2, 3
- D-xylose degradation V: 2, 3
- spermidine biosynthesis II: 2, 3
- PWY-6559-2: 2, 3
- grixazone biosynthesis: 2, 3
- L-methionine biosynthesis IV: 2, 3
- platensimycin biosynthesis: 2, 3
- cremeomycin biosynthesis: 2, 3
- pyruvate fermentation to lactate: 2, 1
- glycine biosynthesis IV: 2, 0
- CDP-diacylglycerol biosynthesis I: 2, 1
- CDP-diacylglycerol biosynthesis III: 2, 1
- CDP-diacylglycerol biosynthesis II: 2, 1
- putrescine degradation V: 2, 2
- glycine biosynthesis I: 2, 2
- ribose phosphorylation: 2, 1
- GAPDHSYNEC-RXN-PWY: 2, 2
- D-galactonate degradation: 2, 2
- pyrimidine ribonucleosides salvage II: 2, 2
- mevalonate pathway II (archaea): 2, 0
- formaldehyde oxidation VII (THF pathway): 2, 1
- autoinducer AI-2 biosynthesis I: 2, 1
- autoinducer AI-2 biosynthesis II (Vibrio): 2, 1
- 4-nitrotoluene degradation I: 2, 2
- p-cymene degradation to p-cumate: 2, 2
- (-)-dehydrodiconiferyl alcohol degradation: 2, 2
- pentose phosphate pathway (partial): 2, 1
- alginate degradation: 2, 1
- trehalose degradation VI (periplasmic): 2, 1
- tetrahydrofolate salvage from 5,10-methenyltetrahydrofolate: 2, 2
- trans, trans-farnesyl diphosphate biosynthesis: 2, 1
- 3-dehydroquinate biosynthesis I: 2, 3
- propanoyl CoA degradation I: 2, 1
- choline biosynthesis III: 2, 1
- L-rhamnose degradation I: 2, 1
- fructose degradation: 2, 3
- pyrimidine deoxyribonucleosides salvage: 2, 1
- D-arabinose degradation I: 2, 3
- fucose degradation: 2, 3
- dTDP-D-forosamine biosynthesis: 2, 2
- dTDP-D-desosamine biosynthesis: 2, 2
- dTDP-3-acetamido-alpha-D-fucose biosynthesis: 2, 2
- dTDP-D-olivose, dTDP-D-oliose and dTDP-D-mycarose biosynthesis: 2, 2
- dTDP-L-olivose biosynthesis: 2, 2
- dTDP-L-mycarose biosynthesis: 2, 2
- dTDP-L-megosamine biosynthesis: 2, 2
- dTDP-4-O-demethyl-beta-L-noviose biosynthesis: 2, 2
- dTDP-D-beta-fucofuranose biosynthesis: 2, 2
- dTDP-N-acetylviosamine biosynthesis: 2, 2
- dTDP-3-acetamido-3,6-dideoxy-alpha-D-glucose biosynthesis: 2, 2
- dTDP-6-deoxy-alpha-D-allose biosynthesis: 2, 2
- dTDP-alpha-D-mycaminose biosynthesis: 2, 2
- dTDP-beta-L-4-epi-vancosamine biosynthesis: 2, 2
- dTDP-beta-L-digitoxose biosynthesis: 2, 2
- dTDP-D-ravidosamine and dTDP-4-acetyl-D-ravidosamine biosynthesis: 2, 2
- dTDP-L-daunosamine biosynthesis: 2, 2
- dTDP-sibirosamine biosynthesis: 2, 2
- glycerol degradation III: 2, 3
- 1,2-propanediol biosynthesis from lactate (engineered): 2, 3
- bile acids 12-O-epimerization: 2, 1
- nicotinate degradation III: 2, 2
- thiamine diphosphate biosynthesis II (Bacillus): 2, 1
- thiamine diphosphate biosynthesis I (E. coli): 2, 1
- L-proline degradation I: 2, 1
- hydroxymethylpyrimidine salvage: 2, 1
- iso-bile acids biosynthesis I: 2, 1
- bile acids 3-O-epimerization: 2, 1
- conversion of succinate to propanoate: 2, 3
- D-galactarate degradation I: 2, 2
- mycothiol oxidation: 2, 1
- adenosylcobinamideGDP salvage from cobinamide II: 2, 1
- candicidin biosynthesis: 2, 1
- alpha-diglucosyldiacylglycerol biosynthesis: 2, 2
- iso-bile acids biosynthesis II: 2, 1
- NADH repair (prokaryotes): 2, 1
- NADPH repair (prokaryotes): 2, 1
- [2Fe-2S] iron-sulfur cluster biosynthesis: 2, 2
- tRNA-uridine 2-thiolation and selenation (bacteria): 2, 2
- bis(guanylyl molybdopterin) cofactor sulfurylation: 2, 2
- cytidylyl molybdenum cofactor sulfurylation: 2, 2
- L-alanine biosynthesis III: 2, 2
- dipyrromethane cofactor biosynthesis: 1, 1
- arsenate detoxification III (mycothiol): 1, 5
- poly(ribitol phosphate) wall teichoic acid biosynthesis I (B. subtilis): 1, 5
- poly(ribitol phosphate) wall teichoic acid biosynthesis II (S. aureus): 1, 5
- poly(3-O-beta-D-glucopyranosyl-N-acetylgalactosamine 1-phosphate) wall teichoic acid biosynthesis: 1, 5
- arsenate detoxification II: 1, 5
- roxarsone degradation I: 1, 5
- PWY-8421: 1, 5
- PWY-8422: 1, 5
- PWY-8423: 1, 5
- PWY2B4Q-9: 1, 5
- poly(glycerol phosphate) wall teichoic acid biosynthesis: 1, 5
- carbon tetrachloride degradation II: 1, 5
- L-alanine degradation II (to D-lactate): 1, 1
- L-glutamate degradation I: 1, 1
- L-glutamate degradation V (via hydroxyglutarate): 1, 1
- 4-aminobutanoate degradation V: 1, 1
- ethene biosynthesis IV (engineered): 1, 1
- L-glutamate degradation XI (reductive Stickland reaction): 1, 1
- L-glutamate biosynthesis III: 1, 4
- 5-oxo-L-proline metabolism: 1, 3
- trans-4-hydroxy-L-proline degradation II: 1, 2
- D-galacturonate degradation II: 1, 2
- D-glucarate degradation II: 1, 2
- D-glucuronate degradation II: 1, 2
- L-lyxonate degradation: 1, 2
- oxalate degradation IV: 1, 2
- glycine biosynthesis III: 1, 5
- UDP-N-acetyl-D-galactosamine biosynthesis I: 1, 2
- teichuronic acid biosynthesis (B. subtilis 168): 1, 2
- L-asparagine biosynthesis I: 1, 1
- L-asparagine biosynthesis II: 1, 1
- PWY-8402: 1, 1
- PWY-8419: 1, 2
- 5,6-dimethylbenzimidazole biosynthesis I (aerobic): 1, 0
- roseoflavin biosynthesis: 1, 0
- PWY4: 1, 0
- L-arginine degradation IV (arginine decarboxylase/agmatine deiminase pathway): 1, 1
- putrescine biosynthesis I: 1, 1
- putrescine biosynthesis II: 1, 1
- spermidine biosynthesis III: 1, 1
- arginine dependent acid resistance: 1, 1
- L-arginine degradation III (arginine decarboxylase/agmatinase pathway): 1, 1
- D-cycloserine biosynthesis: 1, 1
- L-homophenylalanine biosynthesis: 1, 3
- jadomycin biosynthesis: 1, 6
- glycerol degradation I: 1, 1
- L-cysteine degradation III: 1, 3
- PWY3: 1, 1
- pyrimidine nucleobases salvage I: 1, 1
- prenylated FMNH2 biosynthesis: 1, 2
- cytidine-5'-diphosphate-glycerol biosynthesis: 1, 5
- L-glucose degradation: 1, 1
- 4-oxopentanoate degradation: 1, 1
- aldoxime degradation: 1, 1
- 4-methylphenol degradation to protocatechuate: 1, 1
- CMP-2-keto-3-deoxy-D-glycero-D-galacto-nononate biosynthesis: 1, 1
- PWY3O-1743: 1, 1
- aminopropanol phosphate biosynthesis II: 1, 3
- L-threonine degradation II: 1, 3
- UDP-beta-L-arabinose biosynthesis I (from UDP-alpha-D-xylose): 1, 1
- methylamine degradation II: 1, 1
- myo-inositol degradation I: 1, 1
- D-arabitol degradation: 1, 1
- xylitol degradation: 1, 1
- D-xylose degradation I: 1, 1
- geranyl diphosphate biosynthesis: 1, 1
- taurine biosynthesis I: 1, 1
- L-glutamate degradation IX (via 4-aminobutanoate): 1, 1
- bacilysin biosynthesis: 1, 0
- 3-dimethylallyl-4-hydroxybenzoate biosynthesis: 1, 1
- beta-(1,4)-mannan degradation: 1, 1
- beta-1,4-D-mannosyl-N-acetyl-D-glucosamine degradation: 1, 1
- shikimate degradation II: 1, 1
- L-arginine degradation XI: 1, 0
- geranylgeranyl diphosphate biosynthesis: 1, 1
- ferulate degradation: 1, 1
- 4-coumarate degradation (anaerobic): 1, 1
- coumarins biosynthesis (engineered): 1, 1
- 4-coumarate degradation (aerobic): 1, 1
- trans-caffeate degradation (aerobic): 1, 1
- lactate biosynthesis (archaea): 1, 1
- L-lysine degradation IV: 1, 1
- D-xylose degradation IV: 1, 1
- D-xylose degradation VI: 1, 1
- L-arabinose degradation V: 1, 1
- phenylacetate degradation II (anaerobic): 1, 2
- phenylacetate degradation I (aerobic): 1, 2
- phenylmercury acetate degradation: 1, 1
- D-galactose degradation II: 1, 0
- 5-hydroxymethylfurfural degradation: 1, 1
- furfural degradation: 1, 1
- gallate biosynthesis: 1, 1
- quinate degradation I: 1, 1
- galactitol degradation: 1, 2
- lactose and galactose degradation I: 1, 2
- ethylene biosynthesis II (microbes): 1, 0
- indolmycin biosynthesis: 1, 0
- cyclohexanol degradation: 1, 0
- 2-carboxy-1,4-naphthoquinol biosynthesis: 1, 1
- L-arginine degradation II (AST pathway): 1, 1
- lactose degradation II: 1, 1
- 1,2-dichloroethane degradation: 1, 1
- clavulanate biosynthesis: 1, 1
- benzoyl-CoA degradation III (anaerobic): 1, 1
- toluene degradation to benzoyl-CoA (anaerobic): 1, 1
- L-lyxose degradation: 1, 1
- L-ascorbate degradation I (bacterial, anaerobic): 1, 1
- aminopropanol phosphate biosynthesis I: 1, 2
- pyoverdine I biosynthesis: 1, 1
- rhizobactin 1021 biosynthesis: 1, 1
- ectoine degradation: 1, 1
- baumannoferrin biosynthesis: 1, 1
- cyanate degradation: 1, 0
- cyanuric acid degradation II: 1, 0
- cyanuric acid degradation I: 1, 0
- uracil degradation III: 1, 0
- pyridoxal 5'-phosphate biosynthesis II: 1, 2
- bryostatin biosynthesis: 1, 3
- pederin biosynthesis: 1, 3
- PWY-8438: 1, 3
- mycobactin biosynthesis: 1, 3
- L-glutamate biosynthesis V: 1, 1
- biotin biosynthesis from 8-amino-7-oxononanoate II: 1, 1
- biotin biosynthesis from 8-amino-7-oxononanoate III: 1, 1
- biotin biosynthesis from 8-amino-7-oxononanoate I: 1, 1
- PYR-ACCOA-FROX: 1, 2
- galactolipid biosynthesis II: 1, 2
- type I lipoteichoic acid biosynthesis (S. aureus): 1, 2
- queuosine biosynthesis: 1, 1
- queuosine biosynthesis II (queuine salvage): 1, 1
- queuosine biosynthesis III (queuosine salvage): 1, 1
- nitrogen fixation I (ferredoxin): 1, 6
- nitrogen fixation II (flavodoxin): 1, 6
- L-carnitine degradation I: 1, 2
- D-glucarate degradation I: 1, 1
- 2-deoxy-D-ribose degradation II: 1, 1
- 2-O-alpha-mannosyl-D-glycerate degradation: 1, 1
- creatinine degradation III: 1, 1
- malonate degradation I (biotin-independent): 1, 0
- glycine betaine biosynthesis II (Gram-positive bacteria): 1, 1
- L-malate degradation I: 1, 1
- taurine biosynthesis II: 1, 1
- (5R)-carbapenem carboxylate biosynthesis: 1, 1
- proline to cytochrome bo oxidase electron transfer: 1, 1
- hydrogen production I: 1, 2
- choline degradation III: 1, 1
- 5,6-dimethylbenzimidazole biosynthesis II (anaerobic): 1, 1
- PWY-8095: 1, 1
- PWY-8096: 1, 1
- PWY-8097: 1, 1
- PWY-8431: 1, 0
- D-serine degradation: 1, 0
- L-tryptophan degradation II (via pyruvate): 1, 0
- NADP-RED-FD-NADH: 1, 1
- NA-TRANSLOCATING-RNF: 1, 4
- SKATOLE-PWY-GS: 1, 1

Biomass reaction Bacterial Gram-positive biomass reaction: 36.5027 H2O + 0.00443444 TPP + 0.00443444 Riboflavin + 41.3099 ATP + 0.00443444 NAD + 0.00443444 GSH + 0.00443444 NADP + 0.302882 L-Glutamate + 0.302882 L-Glutamine + 0.0434227 UTP + 0.00443444 FAD + 0.131708 L-Methionine + 0.00443444 S-Adenosyl-L-methionine + 0.00443444 CoA + 0.25153 L-Serine + 0.065235 GTP + 0.172124 L-Aspartate + 0.310489 L-Alanine + 0.475006 Glycine + 0.37563 L-Lysine + 0.172124 L-Asparagine + 0.00729445 Sulfate + 0.224427 L-Arginine + 0.0401912 CTP + 0.063239 L-Tryptophan + 0.204457 L-Phenylalanine + 0.128855 L-Tyrosine + 0.216819 L-Threonine + 0.0660919 L-Cysteine + 0.00443444 Tetrahydrofolate + 0.00443444 10-Formyltetrahydrofolate + 0.403208 L-Leucine + 0.0142772 dATP + 0.00443444 Putrescine + 0.0950963 L-Histidine + 0.357086 L-Valine + 0.186864 L-Proline + 0.0277901 dCTP + 0.0277901 dGTP + 0.0142772 TTP + 0.313818 L-Isoleucine + 0.00443444 Calomide + 0.00189232 Bactoprenyl diphosphate + 0.00443444 Pyridoxal phosphate + 0.00443444 Heme + 0.00729445 Mn2+ + 0.00729445 Zn2+ + 0.00729445 Co2+ + 0.00443444 Spermidine + 0.00729445 fe3 + 0.00443444 ACP + 0.00729445 Ca2+ + 0.00729445 Cu2+ + 0.00729445 Fe2+ + 0.00729445 K+ + 0.00729445 Cl- + 0.00443444 Menaquinone 8 + 0.00443444 2-Demethylmenaquinone 8 + 0.00729445 Mg + 0.00868943 phosphatidylethanolamine dioctadecanoyl + 0.00868943 Diisoheptadecanoylphosphatidylethanolamine + 0.00868943 Dianteisoheptadecanoylphosphatidylethanolamine + 0.00443444 5-Methyltetrahydrofolate + 0.00443444 Siroheme + 0.00868943 Phosphatidylglycerol dioctadecanoyl + 0.00868943 Stearoylcardiolipin (B. subtilis) + 0.00868943 Diisoheptadecanoylphosphatidylglycerol + 0.00868943 Isoheptadecanoylcardiolipin (B. subtilis) + 0.00868943 Dianteisoheptadecanoylphosphatidylglycerol + 0.00868943 Anteisoheptadecanoylcardiolipin (B. subtilis) + 0.00189232 tcam + 0.00189232 Peptidoglycan polymer (n subunits) + 0.00189232 glycerol teichoic acid (n=45), linked, unsubstituted + 0.00189232 glycerol teichoic acid (n=45), linked, D-ala substituted + 0.00189232 glycerol teichoic acid (n=45), linked, glucose substituted + 0.00189232 Stearoyllipoteichoic acid (n=24), linked, unsubstituted + 0.00189232 Isoheptadecanoyllipoteichoic acid (n=24), linked, unsubstituted + 0.00189232 Anteisoheptadecanoyllipoteichoic acid (n=24), linked, unsubstituted + 0.00189232 Stearoyllipoteichoic acid (n=24), linked, glucose substituted + 0.00189232 Isoheptadecanoyllipoteichoic acid (n=24), linked, glucose substituted + 0.00189232 Anteisoheptadecanoyllipoteichoic acid (n=24), linked, glucose substituted + 0.00189232 Stearoyllipoteichoic acid (n=24), linked, N-acetyl-D-glucosamine + 0.00189232 Isoheptadecanoyllipoteichoic acid (n=24), linked, N-acetyl-D-glucosamine + 0.00189232 Anteisoheptadecanoyllipoteichoic acid (n=24), linked, N-acetyl-D-glucosamine + 0.00189232 Stearoyllipoteichoic acid (n=24), linked, D-alanine substituted + 0.00189232 Isoheptadecanoyllipoteichoic acid (n=24), linked, D-alanine substituted + 0.00189232 Anteisoheptadecanoyllipoteichoic acid (n=24), linked, D-alanine substituted => 0.285899 PPi + 41.2497 Phosphate + 41.257 H+ + 41.257 ADP + 0.00443444 Dimethylbenzimidazole + 0.00443444 apo-ACP + 0.00443444 Cobinamide + 0.00756929 Peptidoglycan polymer (n-1 subunits) + Biomass